One subsystem of Path2Models BMID000000142139, a genome-scale metabolic model of Cronobacter sakazakii SP291: 2 reactions and 1 gene.
The model assigns no subsystems; reactions are grouped by the KEGG pathway of their KEGG reaction, so a group may be only a fragment of its pathway. Arrows are two-way because the pipeline did not curate directions.

- alpha-linolenate + 1-acylglycerophosphocholine <=> a 1,2-diacyl-sn-glycero-3-phosphocholine + H2O in the intracellular. R07859 (EC 3.1.1.4), encoded by CSSP291_17315.
- 2-acylglycerophosphocholine + alpha-linolenate <=> a 1,2-diacyl-sn-glycero-3-phosphocholine + H2O in the intracellular. R07860 (EC 3.1.1.32), encoded by CSSP291_17315.

Subsystem: alpha-Linolenic acid metabolism